Carbon fixation pathways in prokaryotes in Chlamydia psittaci M56
Subsystem of Path2Models BMID000000142469, a genome-scale metabolic model of Chlamydia psittaci M56. It holds 12 reactions and 21 genes.
The model assigns no subsystems; reactions are grouped by the KEGG pathway of their KEGG reaction, so a group may be only a fragment of its pathway. Arrows are two-way because the pipeline did not curate directions.

1. Succinate:CoA ligase (ADP-forming), EC 6.2.1.4, 6.2.1.5
   ADP + phosphate + succinyl-CoA(5-) <=> CoA + succinate(2-) + ATP  (intracellular)
   Genes: B602_0840 or B602_0841

2. Succinate:(acceptor) oxidoreductase, EC 1.3.5.1, 1.3.99.1
   H(+) + succinate(2-) + FAD <=> H(+) + FADH2 + fumarate(2-)  (intracellular)
   Genes: B602_1041 or B602_1042 or B602_1043

3. (S)-malate hydro-lyase (fumarate-forming), EC 4.2.1.2
   H2O + fumarate(2-) <=> (S)-malate  (intracellular)
   Genes: B602_0802

4. (S)-malate:NAD+ oxidoreductase, EC 1.1.1.299, 1.1.1.37, 1.1.1.38
   H(+) + NADH(2-) + oxaloacetate <=> NAD(+) + (S)-malate  (intracellular)
   Genes: B602_0786

5. succinyl-CoA:malate CoA-transferase, EC 2.8.3.-
   succinyl-CoA(5-) + (S)-malate <=> (S)-malyl-CoA + succinate(2-)  (intracellular)
   Genes: B602_0840 or B602_0841

6. Acetyl-CoA:carbon-dioxide ligase (ADP-forming), EC 6.4.1.2
   H(+) + malonyl-CoA(5-) + ADP + phosphate <=> acetyl-CoA(4-) + ATP + bicarbonate  (intracellular)
   Genes: B602_0376 or B602_0413 or B602_0599 or B602_0600

7. pyruvate:ferredoxin 2-oxidoreductase (CoA-acetylating), EC 1.2.7.-, 1.2.7.1
   H(+) + CO(2) + reduced ferredoxin + acetyl-CoA(4-) <=> CoA + oxidized ferredoxin + pyruvate  (intracellular)
   Genes: B602_0519 or B602_0520 or B602_0521 or B602_1004

8. 2-oxoglutarate:ferredoxin oxidoreductase (decarboxylating), EC 1.2.7.3
   2 H(+) + CO(2) + 2 reduced ferredoxin + succinyl-CoA(5-) <=> CoA + 2 oxidized ferredoxin + 2-oxoglutarate  (intracellular)
   Genes: B602_0245 or B602_0457 or B602_0458 or B602_1004

9. ATP:pyruvate,water phosphotransferase, EC 2.7.9.2
   H2O + pyruvate + ATP <=> 2 H(+) + AMP + phosphoenolpyruvate + phosphate  (intracellular)
   Genes: B602_0726

10. phosphate:oxaloacetate carboxy-lyase (adding phosphate;phosphoenolpyruvate-forming), EC 4.1.1.31
   H(+) + oxaloacetate + phosphate <=> CO(2) + H2O + phosphoenolpyruvate  (intracellular)
   Genes: B602_0985

11. 5,10-methylenetetrahydrofolate:NADP+ oxidoreductase, EC 1.5.1.5
   (6R)-5,10-methylenetetrahydrofolate + NADP(+) <=> (6R)-5,10-methenyltetrahydrofolate + NADPH  (intracellular)
   Genes: B602_0490

12. 5,10-Methenyltetrahydrofolate 5-hydrolase (decyclizing), EC 3.5.4.9, 6.3.4.3
   H2O + (6R)-5,10-methenyltetrahydrofolate <=> H(+) + 10-formyltetrahydrofolate(2-)  (intracellular)
   Genes: B602_0490

Genes: B602_0840, B602_0841, B602_0802, B602_0786, B602_0376, B602_0413, B602_0599, B602_0600, B602_1041, B602_1042, B602_1043, B602_0490, B602_0519, B602_0520, B602_0521, B602_1004, B602_0985, B602_0726, B602_0245, B602_0457, B602_0458